Model Exported from COBRA Toolbox (duartetorreserick/Genome-scale_metabolic_reconstruction): Glycolysis / Gluconeogenesis
Organism: an organism or community that the file does not name
8 reactions and 27 genes.
The model file names no subsystems; reactions are grouped by the subsystem or pathway that their identifiers have in BiGG, VMH, KEGG or MetaCyc, so a group may be only a fragment of its pathway.

reaction | equation | compartment | EC | gene rule | PMID
GLUCOSE-6-PHOSPHATE-1-EPIMERASE-RXN: alpha-D-Glucose 6-phosphate ketol-isomerase | alpha-D-glucose 6-phosphate ⇌ beta-D-glucose 6-phosphate | cytosol | 5.1.3.15 | G_PHVUL.010G163100 or G_PHVUL.003G143300 or G_PHVUL.009G238300 or G_PHVUL.004G005300 or G_PHVUL.006G109800 or G_PHVUL.002G295500 or G_PHVUL.002G031900 or G_PHVUL.002G162300 | -
_1.2.1.13-RXN: 1.2.1.13-RXN | H+ + NADPH + 3-phospho-D-glyceroyl-phosphate → phosphate + NADP+ + D-glyceraldehyde 3-phosphate | cytosol | 1.2.1.13 | G_PHVUL.009G006600 or G_PHVUL.001G098100 | -
_1.2.1.9-RXN: 1.2.1.9-RXN | H2O + NADP+ + D-glyceraldehyde 3-phosphate → 2 H+ + NADPH + 3-phospho-D-glycerate | cytosol | 1.2.1.9 | G_PHVUL.003G157200 or G_PHVUL.001G045700 | -
_3PGAREARR-RXN: 3PGAREARR-RXN | 2-phospho-D-glycerate ⇌ 3-phospho-D-glycerate | cytosol | 5.4.2.12 | G_PHVUL.008G021600 or G_PHVUL.008G077900 | -
_2PGADEHYDRAT-RXN: 2PGADEHYDRAT-RXN | 2-phospho-D-glycerate ⇌ H2O + phosphoenolpyruvate | cytosol | 4.2.1.11 | G_PHVUL.009G191100 or G_PHVUL.008G283801 or G_PHVUL.004G127500 or G_PHVUL.001G186100 | -
_4.1.1.32-RXN: 4.1.1.32-RXN | GTP + oxaloacetate ⇌ CO2 + GDP + phosphoenolpyruvate | cytosol | 4.1.1.32 | G_PHVUL.003G285900 or G_PHVUL.002G139200 or G_PHVUL.002G317100 | -
RXN-12583: pyruvate:thiamin diphosphate acetaldehydetransferase | H+ + pyruvate + thiamine diphosphate → CO2 + 2-(alpha-hydroxyethyl)thiamine diphosphate | cytosol | - | G_PHVUL.010G119600 or G_PHVUL.003G056300 or G_PHVUL.009G257800 or G_PHVUL.008G000800 or G_PHVUL.006G165600 or G_PHVUL.002G077600 | -
RXN-12508: 2-(alpha-hydroxyethyl)-TPP:[dihydrolipoyllysine-residue acetyltransferase]-lipoyllysine acetyltransferase | 2-(alpha-hydroxyethyl)thiamine diphosphate + a [pyruvate dehydrogenase E2 protein] N6-lipoyl-L-lysine → thiamine diphosphate + a [pyruvate dehydrogenase E2 protein] N6-S-acetyldihydrolipoyl-L-lysine | cytosol | - | G_PHVUL.010G119600 or G_PHVUL.003G056300 or G_PHVUL.009G257800 or G_PHVUL.008G000800 or G_PHVUL.006G165600 or G_PHVUL.002G077600 | -

Genes: G_PHVUL.003G157200, G_PHVUL.001G045700, G_PHVUL.010G119600, G_PHVUL.003G056300, G_PHVUL.009G257800, G_PHVUL.008G000800, G_PHVUL.006G165600, G_PHVUL.002G077600, G_PHVUL.010G163100, G_PHVUL.003G143300, G_PHVUL.009G238300, G_PHVUL.004G005300, G_PHVUL.006G109800, G_PHVUL.002G295500, G_PHVUL.002G031900, G_PHVUL.002G162300, G_PHVUL.009G006600, G_PHVUL.001G098100, G_PHVUL.008G021600, G_PHVUL.008G077900, G_PHVUL.009G191100, G_PHVUL.008G283801, G_PHVUL.004G127500, G_PHVUL.001G186100, G_PHVUL.003G285900, G_PHVUL.002G139200, G_PHVUL.002G317100